Valine, leucine and isoleucine degradation in an organism or community that the file does not name
Subsystem of lane821s003042_shovill (franciscozorrilla/soil_auxo), a genome-scale metabolic model of an organism or community that the file does not name. It holds 9 reactions and 11 genes.
The model file names no subsystems; reactions are grouped by the subsystem or pathway that their identifiers have in BiGG, VMH, KEGG or MetaCyc, so a group may be only a fragment of its pathway.

- Trans-2-Methylbut-2-enoyl-CoA + H2O => (S)-3-Hydroxy-2-methylbutyryl-CoA in the cytosol. 2 Methylprop 2 enoyl CoA  2 Methylbut 2 enoyl CoA (EC 4.2.1.17), encoded by contig00001_1053 or contig00001_391. Rhea 31119, 31120; KEGG R04204; MetaNetX MNXR97894.
- (S)-3-Hydroxy-2-methylbutyryl-CoA + NAD+ <=> 2-Methyl-3-acetoacetyl-CoA + H+ + NADH in the cytosol. 3 hydroxyacyl CoA dehydrogenase  2 Methylacetoacetyl CoA (EC 1.1.1.178, 1.1.1.35), encoded by contig00002_161. Rhea 13281, 13282; KEGG R04203; MetaNetX MNXR100550.
- 2-Methyl-3-acetoacetyl-CoA + CoA => Acetyl-CoA + Propanoyl-CoA in the cytosol. 2-Methylacetyl-CoA thiolase (EC 2.3.1.16, 2.3.1.9), encoded by contig00002_160. Rhea 30719, 30720; KEGG R00927; MetaNetX MNXR95195.
- 3-Methylbut-2-enoyl-CoA + ATP + Bicarbonate => 3-Methylglutaconyl-CoA + ADP + H+ + Phosphate in the cytosol. Methylcrotonoyl-CoA carboxylase (EC 6.4.1.4), encoded by contig00001_1050. KEGG R04138; MetaNetX MNXR101411.
- 3-Methylglutaconyl-CoA + H2O <=> Hydroxymethylglutaryl CoA in the cytosol. Methylglutaconyl-CoA hydratase (EC 4.2.1.18), encoded by contig00001_2126. MetaNetX MNXR101513.
- 4-Methyl-2-oxopentanoate + CoA + NAD+ <=> CO2 + Isovaleryl-CoA + NADH in the cytosol. 2-oxoisovalerate dehydrogenase (acylating; 4-methyl-2-oxopentaoate) (EC 1.2.1.25), encoded by contig00004_83 or (contig00001_745 and contig00001_746 and contig00001_747 and contig00001_748). Rhea 25177, 25178; KEGG R01651; MetaNetX MNXR102172.
- 3-Methyl-2-oxobutanoate + CoA + NAD+ => CO2 + Isobutyryl-CoA + NADH in the cytosol. 2-oxoisovalerate dehydrogenase (acylating; 3-methyl-2-oxobutanoate) (EC 1.2.1.25), encoded by contig00004_83 or (contig00001_745 and contig00001_746 and contig00001_747 and contig00001_748). Rhea 13997, 13998; KEGG R01210; MetaNetX MNXR102173.
- FAD + Isobutyryl-CoA <=> 2-Methylprop-2-enoyl-CoA + FADH2 in the cytosol. R02661, no gene assigned.
- (S)-3-Methyl-2-oxopentanoate + CoA + NAD+ => 2-Methylbutanoyl-CoA + CO2 + NADH in the cytosol. 2-oxoisovalerate dehydrogenase (acylating; 3-methyl-2-oxopentanoate) (EC 1.2.1.25), encoded by contig00004_83 or (contig00001_745 and contig00001_746 and contig00001_747 and contig00001_748). Rhea 30907, 30908; MetaNetX MNXR102174.